Transport, periplasmatic in Escherichia coli KTE12 (part 5 of 6)
Subsystem of AGORA2 Escherichia coli KTE12, a genome-scale metabolic model of Escherichia coli KTE12, version 2.01. It holds 1161 reactions.

reaction | equation | compartment | EC | gene rule | PMID
manganese transport in via proton symport, periplasmatic | proton [periplasm] + Mn2+ [periplasm] -> proton [cytosol] + Mn2+ [cytosol] | several | - | - | -
D-Mannitol diffusion extracellular to periplasm | D-Mannitol [extracellular space] <-> D-Mannitol [periplasm] | several | - | - | -
mannitol transport via PEP:Pyr PTS, periplasmatic | D-Mannitol [periplasm] + Phosphoenolpyruvate [cytosol] -> D-Mannitol 1-phosphate [cytosol] + Pyruvate [cytosol] | several | - | - | -
3-(n-Morpholino)Propanesulfonic Acid diffusion extracellular to periplasm | 3-(n-Morpholino)Propanesulfonic Acid [extracellular space] <-> 3-(n-Morpholino)Propanesulfonic Acid [periplasm] | several | - | - | -
MOPS transport via ABC system, periplasmatic | ATP [cytosol] + Water [cytosol] + 3-(n-Morpholino)Propanesulfonic Acid [periplasm] -> ADP [cytosol] + proton [cytosol] + 3-(n-Morpholino)Propanesulfonic Acid [cytosol] + hydrogenphosphate [cytosol] | several | - | - | -
Menaquinone 7 secretion, periplasmatic | Menaquinone 7 [cytosol] -> Menaquinone 7 [periplasm] | several | - | - | -
Menaquinone 7 diffusion extracellular to periplasm | Menaquinone 7 [extracellular space] <-> Menaquinone 7 [periplasm] | several | - | - | -
Morphine 3-Glucuronide diffusion extracellular to periplasm | Morphine 3-Glucuronide [extracellular space] <-> Morphine 3-Glucuronide [periplasm] | several | - | - | -
Glucuronate transport in via proton symport Morphine 3-Glucuronide, periplasmatic | proton [periplasm] + Morphine 3-Glucuronide [periplasm] -> proton [cytosol] + Morphine 3-Glucuronide [cytosol] | several | - | - | -
Morphine 6-Glucuronide diffusion extracellular to periplasm | Morphine 6-Glucuronide [extracellular space] <-> Morphine 6-Glucuronide [periplasm] | several | - | - | -
Glucuronate transport in via proton symport Morphine 6-Glucuronide, periplasmatic | proton [periplasm] + Morphine 6-Glucuronide [periplasm] -> proton [cytosol] + Morphine 6-Glucuronide [cytosol] | several | - | - | -
beta-glucuronidase reaction product export Morphine, periplasmatic | Morphine [cytosol] -> Morphine [periplasm] | several | - | - | -
Morphine diffusion extracellular to periplasm | Morphine [extracellular space] <-> Morphine [periplasm] | several | - | - | -
methanesulfonate diffusion extracellular to periplasm | methanesulfonate [extracellular space] <-> methanesulfonate [periplasm] | several | - | - | -
methanesulfonate transport via ABC system (periplasm), periplasmatic | ATP [cytosol] + Water [cytosol] + methanesulfonate [periplasm] -> ADP [cytosol] + proton [cytosol] + methanesulfonate [cytosol] + hydrogenphosphate [cytosol] | several | - | - | -
Transport of Thf, Extracellular , periplasmatic | 5-Methyltetrahydrofolate [cytosol] -> 5-Methyltetrahydrofolate [periplasm] | several | - | - | -
Metronidazole Beta-D-Glucuronide diffusion extracellular to periplasm | Metronidazole Beta-D-Glucuronide [extracellular space] <-> Metronidazole Beta-D-Glucuronide [periplasm] | several | - | - | -
Glucuronate transport in via proton symport Metronidazole Beta-D-Glucuronide, periplasmatic | proton [periplasm] + Metronidazole Beta-D-Glucuronide [periplasm] -> proton [cytosol] + Metronidazole Beta-D-Glucuronide [cytosol] | several | - | - | -
beta-glucuronidase reaction product export Metronidazole, periplasmatic | Metronidazole [cytosol] -> Metronidazole [periplasm] | several | - | - | -
Metronidazole diffusion extracellular to periplasm | Metronidazole [extracellular space] <-> Metronidazole [periplasm] | several | - | - | -
Sodium diffusion extracellular to periplasm | Sodium [extracellular space] <-> Sodium [periplasm] | several | - | - | -
Nicotinic acid transport by proton symport reversible, periplasmatic | proton [cytosol] + Nicotinate [cytosol] <-> proton [periplasm] + Nicotinate [periplasm] | several | - | - | -
Nicotinate diffusion extracellular to periplasm | Nicotinate [extracellular space] <-> Nicotinate [periplasm] | several | - | - | -
Sodium Proton Antiporter (H:Na Is 1:1), periplasmatic | proton [periplasm] + Sodium [cytosol] <-> proton [cytosol] + Sodium [periplasm] | several | - | - | -
Nicotinamide transport by proton symport reversible, periplasmatic | proton [cytosol] + Nicotinamide [cytosol] <-> proton [periplasm] + Nicotinamide [periplasm] | several | - | - | -
Nicotinamide diffusion extracellular to periplasm | Nicotinamide [extracellular space] <-> Nicotinamide [periplasm] | several | - | - | -
Nitrosochloramphenicol diffusion extracellular to periplasm | Nitrosochloramphenicol [extracellular space] <-> Nitrosochloramphenicol [periplasm] | several | - | - | -
Transport of Ammonium ion, periplasmatic | Ammonium [periplasm] <-> Ammonium [cytosol] | several | - | - | -
Ammonium diffusion extracellular to periplasm | Ammonium [extracellular space] <-> Ammonium [periplasm] | several | - | - | -
NMN diffusion extracellular to periplasm | NMN [extracellular space] <-> NMN [periplasm] | several | - | - | -
NMN permease, periplasmatic | NMN [periplasm] -> NMN [cytosol] | several | - | - | -
Nitrite diffusion extracellular to periplasm | Nitrite [extracellular space] <-> Nitrite [periplasm] | several | - | - | -
nitrite transport in via proton symport, irreversible, periplasmatic | proton [periplasm] + Nitrite [periplasm] -> proton [cytosol] + Nitrite [cytosol] | several | - | - | -
nitrate transport in via nitrite antiport, periplasmatic | Nitrite [cytosol] + Nitrate [periplasm] -> Nitrite [periplasm] + Nitrate [cytosol] | several | - | - | -
Nitrate diffusion extracellular to periplasm | Nitrate [extracellular space] <-> Nitrate [periplasm] | several | - | - | -
nitrate transport via ABC system, periplasmatic | ATP [cytosol] + Water [cytosol] + Nitrate [periplasm] -> ADP [cytosol] + proton [cytosol] + Nitrate [cytosol] + hydrogenphosphate [cytosol] | several | 3.6.3.26 | - | -
nitrate transport in via proton symport, periplasmatic | proton [periplasm] + Nitrate [periplasm] -> proton [cytosol] + Nitrate [cytosol] | several | - | - | -
Nisoldipine (M5) Glucuronide diffusion extracellular to periplasm | Nisoldipine (M5) Glucuronide [extracellular space] <-> Nisoldipine (M5) Glucuronide [periplasm] | several | - | - | -
Glucuronate transport in via proton symport Nisoldipine (M5) Glucuronide, periplasmatic | proton [periplasm] + Nisoldipine (M5) Glucuronide [periplasm] -> proton [cytosol] + Nisoldipine (M5) Glucuronide [cytosol] | several | - | - | -
beta-glucuronidase reaction product export Nisoldipine (M5), periplasmatic | Nisoldipine (M5) [cytosol] -> Nisoldipine (M5) [periplasm] | several | - | - | -
Nisoldipine (M5) diffusion extracellular to periplasm | Nisoldipine (M5) [extracellular space] <-> Nisoldipine (M5) [periplasm] | several | - | - | -
Norverapamil Glucuronide diffusion extracellular to periplasm | Norverapamil Glucuronide [extracellular space] <-> Norverapamil Glucuronide [periplasm] | several | - | - | -
Glucuronate transport in via proton symport Norverapamil Glucuronide, periplasmatic | proton [periplasm] + Norverapamil Glucuronide [periplasm] -> proton [cytosol] + Norverapamil Glucuronide [cytosol] | several | - | - | -
Norverapamil diffusion extracellular to periplasm | Norverapamil [extracellular space] <-> Norverapamil [periplasm] | several | - | - | -
Nitrazepam, Benzalin, Neozepam diffusion extracellular to periplasm | Nitrazepam, Benzalin, Neozepam [extracellular space] <-> Nitrazepam, Benzalin, Neozepam [periplasm] | several | - | - | -
N-Hydroxylated Phenacetin Glucuronide diffusion extracellular to periplasm | N-Hydroxylated Phenacetin Glucuronide [extracellular space] <-> N-Hydroxylated Phenacetin Glucuronide [periplasm] | several | - | - | -
Glucuronate transport in via proton symport N-Hydroxylated Phenacetin Glucuronide, periplasmatic | N-Hydroxylated Phenacetin Glucuronide [periplasm] + proton [periplasm] -> N-Hydroxylated Phenacetin Glucuronide [cytosol] + proton [cytosol] | several | - | - | -
beta-glucuronidase reaction product export N-Hydroxylated Phenacetin, periplasmatic | N-Hydroxylated Phenacetin [cytosol] -> N-Hydroxylated Phenacetin [periplasm] | several | - | - | -
N-Hydroxylated Phenacetin diffusion extracellular to periplasm | N-Hydroxylated Phenacetin [extracellular space] <-> N-Hydroxylated Phenacetin [periplasm] | several | - | - | -
O2 transport in via diffusion, periplasmatic | O2 [periplasm] -> O2 [cytosol] | several | - | - | -
O2 diffusion extracellular to periplasm | O2 [extracellular space] <-> O2 [periplasm] | several | - | - | -
octadecanoate (n-C18:0) diffusion extracellular to periplasm | octadecanoate (n-C18:0) [extracellular space] <-> octadecanoate (n-C18:0) [periplasm] | several | - | - | -
Octadecanoate transport via proton symport, periplasmatic | proton [periplasm] + octadecanoate (n-C18:0) [periplasm] -> proton [cytosol] + octadecanoate (n-C18:0) [cytosol] | several | - | - | -
O-Desmethylepigalantamine Glucuronide diffusion extracellular to periplasm | O-Desmethylepigalantamine Glucuronide [extracellular space] <-> O-Desmethylepigalantamine Glucuronide [periplasm] | several | - | - | -
Glucuronate transport in via proton symport O-Desmethylepigalantamine Glucuronide, periplasmatic | proton [periplasm] + O-Desmethylepigalantamine Glucuronide [periplasm] -> proton [cytosol] + O-Desmethylepigalantamine Glucuronide [cytosol] | several | - | - | -
beta-glucuronidase reaction product export O-Desmethylepigalantamine, periplasmatic | O-Desmethylepigalantamine [cytosol] -> O-Desmethylepigalantamine [periplasm] | several | - | - | -
O-Desmethylepigalantamine diffusion extracellular to periplasm | O-Desmethylepigalantamine [extracellular space] <-> O-Desmethylepigalantamine [periplasm] | several | - | - | -
O-Desmethylgalantamine Glucuronide diffusion extracellular to periplasm | O-Desmethylgalantamine Glucuronide [extracellular space] <-> O-Desmethylgalantamine Glucuronide [periplasm] | several | - | - | -
Glucuronate transport in via proton symport O-Desmethylgalantamine Glucuronide, periplasmatic | proton [periplasm] + O-Desmethylgalantamine Glucuronide [periplasm] -> proton [cytosol] + O-Desmethylgalantamine Glucuronide [cytosol] | several | - | - | -
beta-glucuronidase reaction product export O-Desmethylgalantamine, periplasmatic | O-Desmethylgalantamine [cytosol] -> O-Desmethylgalantamine [periplasm] | several | - | - | -
O-Desmethylgalantamine diffusion extracellular to periplasm | O-Desmethylgalantamine [extracellular space] <-> O-Desmethylgalantamine [periplasm] | several | - | - | -
Etravarine Monohydroxylated Glucuronide (M7) diffusion extracellular to periplasm | Etravarine Monohydroxylated Glucuronide (M7) [extracellular space] <-> Etravarine Monohydroxylated Glucuronide (M7) [periplasm] | several | - | - | -
Glucuronate transport in via proton symport Etravarine Monohydroxylated Glucuronide (M7), periplasmatic | proton [periplasm] + Etravarine Monohydroxylated Glucuronide (M7) [periplasm] -> proton [cytosol] + Etravarine Monohydroxylated Glucuronide (M7) [cytosol] | several | - | - | -
beta-glucuronidase reaction product export Etravarine Monohydroxylated (M1  M2  M3), periplasmatic | Etravarine Monohydroxylated (M1, M2, M3) [cytosol] -> Etravarine Monohydroxylated (M1, M2, M3) [periplasm] | several | - | - | -
Etravarine Monohydroxylated (M1, M2, M3) diffusion extracellular to periplasm | Etravarine Monohydroxylated (M1, M2, M3) [extracellular space] <-> Etravarine Monohydroxylated (M1, M2, M3) [periplasm] | several | - | - | -
Phenobarbital O-Glucuronide diffusion extracellular to periplasm | Phenobarbital O-Glucuronide [extracellular space] <-> Phenobarbital O-Glucuronide [periplasm] | several | - | - | -
Glucuronate transport in via proton symport Phenobarbital O-Glucuronide, periplasmatic | proton [periplasm] + Phenobarbital O-Glucuronide [periplasm] -> proton [cytosol] + Phenobarbital O-Glucuronide [cytosol] | several | - | - | -
beta-glucuronidase reaction product export P-Hydroxyphenobarbital, periplasmatic | P-Hydroxyphenobarbital [cytosol] -> P-Hydroxyphenobarbital [periplasm] | several | - | - | -
P-Hydroxyphenobarbital diffusion extracellular to periplasm | P-Hydroxyphenobarbital [extracellular space] <-> P-Hydroxyphenobarbital [periplasm] | several | - | - | -
Oxalate secretion by diffusion, periplasmatic | oxalate(2-) [cytosol] -> oxalate(2-) [periplasm] | several | - | - | -
oxalate(2-) diffusion extracellular to periplasm | oxalate(2-) [extracellular space] <-> oxalate(2-) [periplasm] | several | - | - | -
phenylacetate diffusion extracellular to periplasm | phenylacetate [extracellular space] <-> phenylacetate [periplasm] | several | - | - | -
phenylacetate transport in via proton symporter, periplasmatic | proton [periplasm] + phenylacetate [periplasm] <-> proton [cytosol] + phenylacetate [cytosol] | several | - | - | -
Lead diffusion extracellular to periplasm | Lead [extracellular space] <-> Lead [periplasm] | several | - | - | -
Lead (Pb+2) ABC transporter, periplasmatic | ATP [cytosol] + Water [cytosol] + Lead [cytosol] -> ADP [cytosol] + proton [cytosol] + Lead [periplasm] + hydrogenphosphate [cytosol] | several | - | - | -
p-Cresol diffusion extracellular to periplasm | p-Cresol [extracellular space] <-> p-Cresol [periplasm] | several | - | - | -
p-cresol transport via proton symport, periplasmatic | proton [periplasm] + p-Cresol [periplasm] <-> proton [cytosol] + p-Cresol [cytosol] | several | - | - | -
Protoheme diffusion extracellular to periplasm | Protoheme [extracellular space] <-> Protoheme [periplasm] | several | - | - | -
Heme transport via ABC system, periplasmatic | ATP [cytosol] + Water [cytosol] + Protoheme [periplasm] -> ADP [cytosol] + proton [cytosol] + Protoheme [cytosol] + hydrogenphosphate [cytosol] | several | - | - | -
L-phenylalanine diffusion extracellular to periplasm | L-phenylalanine [extracellular space] <-> L-phenylalanine [periplasm] | several | - | - | -
L-phenylalanine transport via proton symport, periplasmatic | proton [periplasm] + L-phenylalanine [periplasm] -> proton [cytosol] + L-phenylalanine [cytosol] | several | - | - | -
Transport of L-Phenylalanine  via Diffusion, periplasmatic | L-phenylalanine [periplasm] <-> L-phenylalanine [cytosol] | several | - | - | -
3-(3-Hydroxyphenyl)Propionate Glucuronide diffusion extracellular to periplasm | 3-(3-Hydroxyphenyl)Propionate Glucuronide [extracellular space] <-> 3-(3-Hydroxyphenyl)Propionate Glucuronide [periplasm] | several | - | - | -
Glucuronate transport in via proton symport 3-(3-Hydroxyphenyl)Propionate Glucuronide, periplasmatic | proton [periplasm] + 3-(3-Hydroxyphenyl)Propionate Glucuronide [periplasm] -> proton [cytosol] + 3-(3-Hydroxyphenyl)Propionate Glucuronide [cytosol] | several | - | - | -
beta-glucuronidase reaction product export 3-(3-hydroxyphenyl)propionate, periplasmatic | p-hydroxyphenylpropionic acid [cytosol] -> p-hydroxyphenylpropionic acid [periplasm] | several | - | - | -
p-hydroxyphenylpropionic acid diffusion extracellular to periplasm | p-hydroxyphenylpropionic acid [extracellular space] <-> p-hydroxyphenylpropionic acid [periplasm] | several | - | - | -
Phenacetin Glucuronide diffusion extracellular to periplasm | Phenacetin Glucuronide [extracellular space] <-> Phenacetin Glucuronide [periplasm] | several | - | - | -
Glucuronate transport in via proton symport Phenacetin Glucuronide, periplasmatic | proton [periplasm] + Phenacetin Glucuronide [periplasm] -> proton [cytosol] + Phenacetin Glucuronide [cytosol] | several | - | - | -
Pimelate diffusion extracellular to periplasm | Pimelate [extracellular space] <-> Pimelate [periplasm] | several | - | - | -
pimelate transport via diffusion, reversible, periplasmatic | Pimelate [periplasm] <-> Pimelate [cytosol] | several | - | - | -
phosphate transport via ABC system, periplasmatic | ATP [cytosol] + Water [cytosol] + hydrogenphosphate [periplasm] -> ADP [cytosol] + proton [cytosol] + 2 hydrogenphosphate [cytosol] | several | - | - | -
PIt6b irreversible, periplasmatic | proton [periplasm] + hydrogenphosphate [periplasm] -> proton [cytosol] + hydrogenphosphate [cytosol] | several | - | - | -
PIt7ir, periplasmatic | 3 Sodium [periplasm] + hydrogenphosphate [periplasm] -> 3 Sodium [cytosol] + hydrogenphosphate [cytosol] | several | - | - | -
hydrogenphosphate diffusion extracellular to periplasm | hydrogenphosphate [extracellular space] <-> hydrogenphosphate [periplasm] | several | - | - | -
(R)-Pantothenate diffusion extracellular to periplasm | (R)-Pantothenate [extracellular space] <-> (R)-Pantothenate [periplasm] | several | - | - | -
Pantothenate sodium symporter, periplasmatic | Sodium [periplasm] + (R)-Pantothenate [periplasm] -> Sodium [cytosol] + (R)-Pantothenate [cytosol] | several | - | - | -
Propionate transport via proton symport reversible, periplasmatic | proton [cytosol] + Propionate [cytosol] <-> proton [periplasm] + Propionate [periplasm] | several | - | - | -
propionate diffusion extracellular to periplasm | Propionate [extracellular space] <-> Propionate [periplasm] | several | - | - | -
Diphosphate exporter, periplasmatic | Diphosphate [cytosol] -> Diphosphate [periplasm] | several | - | - | -
Diphosphate diffusion extracellular to periplasm | Diphosphate [extracellular space] <-> Diphosphate [periplasm] | several | - | - | -
Phenylpropanoate diffusion extracellular to periplasm | Phenylpropanoate [extracellular space] <-> Phenylpropanoate [periplasm] | several | - | - | -
3-phenylpropionate transport via proton symport, reversible, periplasmatic | proton [periplasm] + Phenylpropanoate [periplasm] <-> proton [cytosol] + Phenylpropanoate [cytosol] | several | - | - | -
Probenecid Acyl Beta-D-Glucuronide diffusion extracellular to periplasm | Probenecid Acyl Beta-D-Glucuronide [extracellular space] <-> Probenecid Acyl Beta-D-Glucuronide [periplasm] | several | - | - | -
Glucuronate transport in via proton symport Probenecid Acyl Beta-D-Glucuronide, periplasmatic | proton [periplasm] + Probenecid Acyl Beta-D-Glucuronide [periplasm] -> proton [cytosol] + Probenecid Acyl Beta-D-Glucuronide [cytosol] | several | - | - | -
beta-glucuronidase reaction product export Probenecid, periplasmatic | Probenecid [cytosol] -> Probenecid [periplasm] | several | - | - | -
Probenecid diffusion extracellular to periplasm | Probenecid [extracellular space] <-> Probenecid [periplasm] | several | - | - | -
Prontosil Glucuronide diffusion extracellular to periplasm | Prontosil Glucuronide [extracellular space] <-> Prontosil Glucuronide [periplasm] | several | - | - | -
Glucuronate transport in via proton symport Prontosil Glucuronide, periplasmatic | proton [periplasm] + Prontosil Glucuronide [periplasm] -> proton [cytosol] + Prontosil Glucuronide [cytosol] | several | - | - | -
beta-glucuronidase reaction product export Prontosil, periplasmatic | Prontosil [cytosol] -> Prontosil [periplasm] | several | - | - | -
Prontosil diffusion extracellular to periplasm | Prontosil [extracellular space] <-> Prontosil [periplasm] | several | - | - | -
Propranolol Glucuronide diffusion extracellular to periplasm | Propranolol Glucuronide [extracellular space] <-> Propranolol Glucuronide [periplasm] | several | - | - | -
Glucuronate transport in via proton symport Propranolol Glucuronide, periplasmatic | proton [periplasm] + Propranolol Glucuronide [periplasm] -> proton [cytosol] + Propranolol Glucuronide [cytosol] | several | - | - | -
beta-glucuronidase reaction product export Propranolol, periplasmatic | Propranolol [cytosol] -> Propranolol [periplasm] | several | - | - | -
Propranolol diffusion extracellular to periplasm | Propranolol [extracellular space] <-> Propranolol [periplasm] | several | - | - | -
L-proline diffusion extracellular to periplasm | L-proline [extracellular space] <-> L-proline [periplasm] | several | - | - | -
Transport of Proline via Pat4, periplasmatic | L-proline [periplasm] <-> L-proline [cytosol] | several | - | - | -
L-proline transport via ABC system, periplasmatic | ATP [cytosol] + Water [cytosol] + L-proline [periplasm] -> ADP [cytosol] + proton [cytosol] + hydrogenphosphate [cytosol] + L-proline [cytosol] | several | - | - | -
L proline transport in via proton symport, periplasmatic | proton [periplasm] + L-proline [periplasm] -> proton [cytosol] + L-proline [cytosol] | several | - | - | -
Na+/Proline-L Symporter, periplasmatic | Sodium [periplasm] + L-proline [periplasm] -> Sodium [cytosol] + L-proline [cytosol] | several | - | - | -
Paroxetine Mii Glucuronide diffusion extracellular to periplasm | Paroxetine Mii Glucuronide [extracellular space] <-> Paroxetine Mii Glucuronide [periplasm] | several | - | - | -
Glucuronate transport in via proton symport Paroxetine Mii Glucuronide, periplasmatic | proton [periplasm] + Paroxetine Mii Glucuronide [periplasm] -> proton [cytosol] + Paroxetine Mii Glucuronide [cytosol] | several | - | - | -
beta-glucuronidase reaction product export Paroxetine Mii, periplasmatic | Paroxetine Mii [cytosol] -> Paroxetine Mii [periplasm] | several | - | - | -
Paroxetine Mii diffusion extracellular to periplasm | Paroxetine Mii [extracellular space] <-> Paroxetine Mii [periplasm] | several | - | - | -
Paroxetine Mi Glucuronide diffusion extracellular to periplasm | Paroxetine Mi Glucuronide [extracellular space] <-> Paroxetine Mi Glucuronide [periplasm] | several | - | - | -
Glucuronate transport in via proton symport Paroxetine Mi Glucuronide, periplasmatic | proton [periplasm] + Paroxetine Mi Glucuronide [periplasm] -> proton [cytosol] + Paroxetine Mi Glucuronide [cytosol] | several | - | - | -
beta-glucuronidase reaction product export Paroxetine Mi, periplasmatic | Paroxetine Mi [cytosol] -> Paroxetine Mi [periplasm] | several | - | - | -
Paroxetine Mi diffusion extracellular to periplasm | Paroxetine Mi [extracellular space] <-> Paroxetine Mi [periplasm] | several | - | - | -
pitavastatin-glucuronide diffusion extracellular to periplasm | pitavastatin-glucuronide [extracellular space] <-> pitavastatin-glucuronide [periplasm] | several | - | - | -
Glucuronate transport in via proton symport pitavastatin-glucuronide, periplasmatic | proton [periplasm] + pitavastatin-glucuronide [periplasm] -> proton [cytosol] + pitavastatin-glucuronide [cytosol] | several | - | - | -
beta-glucuronidase reaction product export pitavastatin, periplasmatic | pitavastatin [cytosol] -> pitavastatin [periplasm] | several | - | - | -
pitavastatin diffusion extracellular to periplasm | pitavastatin [extracellular space] <-> pitavastatin [periplasm] | several | - | - | -
pravastatin glucuronide diffusion extracellular to periplasm | pravastatin glucuronide [extracellular space] <-> pravastatin glucuronide [periplasm] | several | - | - | -
Glucuronate transport in via proton symport pravastatin glucuronide, periplasmatic | proton [periplasm] + pravastatin glucuronide [periplasm] -> proton [cytosol] + pravastatin glucuronide [cytosol] | several | - | - | -
beta-glucuronidase reaction product export pravastatin, periplasmatic | pravastatin [cytosol] -> pravastatin [periplasm] | several | - | - | -
pravastatin diffusion extracellular to periplasm | pravastatin [extracellular space] <-> pravastatin [periplasm] | several | - | - | -
Pyridoxamine diffusion extracellular to periplasm | Pyridoxamine [extracellular space] <-> Pyridoxamine [periplasm] | several | - | - | -
Pyridoxamine transport via ECF transporter, periplasmatic | ATP [cytosol] + Water [cytosol] + Pyridoxamine [periplasm] -> ADP [cytosol] + proton [cytosol] + hydrogenphosphate [cytosol] + Pyridoxamine [cytosol] | several | - | - | -
Pyridoxine diffusion extracellular to periplasm | Pyridoxine [extracellular space] <-> Pyridoxine [periplasm] | several | - | - | -
Pyridoxine transport via ECF transporter, periplasmatic | ATP [cytosol] + Water [cytosol] + Pyridoxine [periplasm] -> ADP [cytosol] + proton [cytosol] + hydrogenphosphate [cytosol] + Pyridoxine [cytosol] | several | - | - | -
Pyridoxal diffusion extracellular to periplasm | Pyridoxal [extracellular space] <-> Pyridoxal [periplasm] | several | - | - | -
Pyridoxal transport via ECF transporter, periplasmatic | ATP [cytosol] + Water [cytosol] + Pyridoxal [periplasm] -> ADP [cytosol] + proton [cytosol] + hydrogenphosphate [cytosol] + Pyridoxal [cytosol] | several | - | - | -
Lactam N-Glucuronide Of R406 diffusion extracellular to periplasm | Lactam N-Glucuronide Of R406 [extracellular space] <-> Lactam N-Glucuronide Of R406 [periplasm] | several | - | - | -
Glucuronate transport in via proton symport Lactam N-Glucuronide Of R406, periplasmatic | proton [periplasm] + Lactam N-Glucuronide Of R406 [periplasm] -> proton [cytosol] + Lactam N-Glucuronide Of R406 [cytosol] | several | - | - | -
beta-glucuronidase reaction product export R406, periplasmatic | R406 [cytosol] -> R406 [periplasm] | several | - | - | -
R406 diffusion extracellular to periplasm | R406 [extracellular space] <-> R406 [periplasm] | several | - | - | -
Glucuronide R529 diffusion extracellular to periplasm | Glucuronide R529 [extracellular space] <-> Glucuronide R529 [periplasm] | several | - | - | -
Glucuronate transport in via proton symport Glucuronide R529, periplasmatic | proton [periplasm] + Glucuronide R529 [periplasm] -> proton [cytosol] + Glucuronide R529 [cytosol] | several | - | - | -
beta-glucuronidase reaction product export R529, periplasmatic | R529 [cytosol] -> R529 [periplasm] | several | - | - | -
R529 diffusion extracellular to periplasm | R529 [extracellular space] <-> R529 [periplasm] | several | - | - | -
R788 (Fostamatinib) diffusion extracellular to periplasm | R788 (Fostamatinib) [extracellular space] <-> R788 (Fostamatinib) [periplasm] | several | - | - | -
regorafenib-N-?î?Ö-glucuronide diffusion extracellular to periplasm | regorafenib-N-ß-glucuronide [extracellular space] <-> regorafenib-N-ß-glucuronide [periplasm] | several | - | - | -
Glucuronate transport in via proton symport regorafenib-glucuronide, periplasmatic | proton [periplasm] + regorafenib-N-ß-glucuronide [periplasm] -> proton [cytosol] + regorafenib-N-ß-glucuronide [cytosol] | several | - | - | -
beta-glucuronidase reaction product export regorafenib, periplasmatic | Regorafenib [cytosol] -> Regorafenib [periplasm] | several | - | - | -
Regorafenib diffusion extracellular to periplasm | Regorafenib [extracellular space] <-> Regorafenib [periplasm] | several | - | - | -
Repaglinide Acyl-Beta-D-Glucuronide diffusion extracellular to periplasm | Repaglinide Acyl-Beta-D-Glucuronide [extracellular space] <-> Repaglinide Acyl-Beta-D-Glucuronide [periplasm] | several | - | - | -
Glucuronate transport in via proton symport Repaglinide Acyl-Beta-D-Glucuronide, periplasmatic | proton [periplasm] + Repaglinide Acyl-Beta-D-Glucuronide [periplasm] -> proton [cytosol] + Repaglinide Acyl-Beta-D-Glucuronide [cytosol] | several | - | - | -
beta-glucuronidase reaction product export Repaglinide, periplasmatic | Repaglinide [cytosol] -> Repaglinide [periplasm] | several | - | - | -
Repaglinide diffusion extracellular to periplasm | Repaglinide [extracellular space] <-> Repaglinide [periplasm] | several | - | - | -
Riboflavin diffusion extracellular to periplasm | Riboflavin [extracellular space] <-> Riboflavin [periplasm] | several | - | - | -
riboflavin transport in via proton symport reversible, periplasmatic | proton [periplasm] + Riboflavin [periplasm] <-> proton [cytosol] + Riboflavin [cytosol] | several | - | - | -
D-ribose diffusion extracellular to periplasm | D-ribose [extracellular space] <-> D-ribose [periplasm] | several | - | - | -
D-ribose transport via ABC system, periplasmatic | ATP [cytosol] + Water [cytosol] + D-ribose [periplasm] -> ADP [cytosol] + proton [cytosol] + hydrogenphosphate [cytosol] + D-ribose [cytosol] | several | 3.6.3.17 | - | -
D-ribose transport out via ABC system, periplasmatic | ATP [cytosol] + Water [cytosol] + D-ribose [cytosol] -> ADP [cytosol] + proton [cytosol] + hydrogenphosphate [cytosol] + D-ribose [periplasm] | several | - | - | -
L-Rhamnose diffusion extracellular to periplasm | L-Rhamnose [extracellular space] <-> L-Rhamnose [periplasm] | several | - | - | -
L-rhamnose transport via proton symport, periplasmatic | proton [periplasm] + L-Rhamnose [periplasm] <-> proton [cytosol] + L-Rhamnose [cytosol] | several | - | - | -
SKF 104557 Carbamyl Glucuronide diffusion extracellular to periplasm | SKF 104557 Carbamyl Glucuronide [extracellular space] <-> SKF 104557 Carbamyl Glucuronide [periplasm] | several | - | - | -
Glucuronate transport in via proton symport SKF 104557 Carbamyl Glucuronide, periplasmatic | proton [periplasm] + SKF 104557 Carbamyl Glucuronide [periplasm] -> proton [cytosol] + SKF 104557 Carbamyl Glucuronide [cytosol] | several | - | - | -
beta-glucuronidase reaction product export SKF 104557  (N-Despropyl Ropinirole), periplasmatic | SKF 104557 (N-Despropyl Ropinirole) [cytosol] -> SKF 104557 (N-Despropyl Ropinirole) [periplasm] | several | - | - | -
SKF 104557  (N-Despropyl Ropinirole) diffusion extracellular to periplasm | SKF 104557 (N-Despropyl Ropinirole) [extracellular space] <-> SKF 104557 (N-Despropyl Ropinirole) [periplasm] | several | - | - | -
SKF 96990 Glucuronide diffusion extracellular to periplasm | SKF 96990 Glucuronide [extracellular space] <-> SKF 96990 Glucuronide [periplasm] | several | - | - | -
Glucuronate transport in via proton symport SKF 96990 Glucuronide, periplasmatic | proton [periplasm] + SKF 96990 Glucuronide [periplasm] -> proton [cytosol] + SKF 96990 Glucuronide [cytosol] | several | - | - | -
beta-glucuronidase reaction product export SKF 96990, periplasmatic | SKF 96990 [cytosol] -> SKF 96990 [periplasm] | several | - | - | -
SKF 96990 diffusion extracellular to periplasm | SKF 96990 [extracellular space] <-> SKF 96990 [periplasm] | several | - | - | -
SKF 89124 Glucuronide diffusion extracellular to periplasm | SKF 89124 Glucuronide [extracellular space] <-> SKF 89124 Glucuronide [periplasm] | several | - | - | -
Glucuronate transport in via proton symport SKF 89124 Glucuronide, periplasmatic | proton [periplasm] + SKF 89124 Glucuronide [periplasm] -> proton [cytosol] + SKF 89124 Glucuronide [cytosol] | several | - | - | -
beta-glucuronidase reaction product export Hydroxy Ropinirole, periplasmatic | Hydroxy Ropinirole [cytosol] -> Hydroxy Ropinirole [periplasm] | several | - | - | -
Hydroxy Ropinirole diffusion extracellular to periplasm | Hydroxy Ropinirole [extracellular space] <-> Hydroxy Ropinirole [periplasm] | several | - | - | -
rosuvastatin-glucuronide diffusion extracellular to periplasm | rosuvastatin-glucuronide [extracellular space] <-> rosuvastatin-glucuronide [periplasm] | several | - | - | -
Glucuronate transport in via proton symport rosuvastatin-glucuronide, periplasmatic | proton [periplasm] + rosuvastatin-glucuronide [periplasm] -> proton [cytosol] + rosuvastatin-glucuronide [cytosol] | several | - | - | -
beta-glucuronidase reaction product export rosuvastatin, periplasmatic | rosuvastatin [cytosol] -> rosuvastatin [periplasm] | several | - | - | -
rosuvastatin diffusion extracellular to periplasm | rosuvastatin [extracellular space] <-> rosuvastatin [periplasm] | several | - | - | -
R-6-Hydroxywarfarin Glucuronate diffusion extracellular to periplasm | R-6-Hydroxywarfarin Glucuronate [extracellular space] <-> R-6-Hydroxywarfarin Glucuronate [periplasm] | several | - | - | -
Glucuronate transport in via proton symport R-6-Hydroxywarfarin Glucuronate, periplasmatic | R-6-Hydroxywarfarin Glucuronate [periplasm] + proton [periplasm] -> R-6-Hydroxywarfarin Glucuronate [cytosol] + proton [cytosol] | several | - | - | -
beta-glucuronidase reaction product export R-6-Hydroxywarfarin, periplasmatic | R-6-Hydroxywarfarin [cytosol] -> R-6-Hydroxywarfarin [periplasm] | several | - | - | -
R-6-Hydroxywarfarin diffusion extracellular to periplasm | R-6-Hydroxywarfarin [extracellular space] <-> R-6-Hydroxywarfarin [periplasm] | several | - | - | -
R-7-Hydroxy Warfarin Glucuronate diffusion extracellular to periplasm | R-7-Hydroxy Warfarin Glucuronate [extracellular space] <-> R-7-Hydroxy Warfarin Glucuronate [periplasm] | several | - | - | -
Glucuronate transport in via proton symport R-7-Hydroxy Warfarin Glucuronate, periplasmatic | R-7-Hydroxy Warfarin Glucuronate [periplasm] + proton [periplasm] -> R-7-Hydroxy Warfarin Glucuronate [cytosol] + proton [cytosol] | several | - | - | -
beta-glucuronidase reaction product export R-7-Hydroxywarfarin, periplasmatic | R-7-Hydroxywarfarin [cytosol] -> R-7-Hydroxywarfarin [periplasm] | several | - | - | -
R-7-Hydroxywarfarin diffusion extracellular to periplasm | R-7-Hydroxywarfarin [extracellular space] <-> R-7-Hydroxywarfarin [periplasm] | several | - | - | -
R-8-Hydroxywarfarin Glucuronate diffusion extracellular to periplasm | R-8-Hydroxywarfarin Glucuronate [extracellular space] <-> R-8-Hydroxywarfarin Glucuronate [periplasm] | several | - | - | -
Glucuronate transport in via proton symport R-8-Hydroxywarfarin Glucuronate, periplasmatic | R-8-Hydroxywarfarin Glucuronate [periplasm] + proton [periplasm] -> R-8-Hydroxywarfarin Glucuronate [cytosol] + proton [cytosol] | several | - | - | -
beta-glucuronidase reaction product export R-8-Hydroxywarfarin, periplasmatic | R-8-Hydroxywarfarin [cytosol] -> R-8-Hydroxywarfarin [periplasm] | several | - | - | -
R-8-Hydroxywarfarin diffusion extracellular to periplasm | R-8-Hydroxywarfarin [extracellular space] <-> R-8-Hydroxywarfarin [periplasm] | several | - | - | -
Salicin diffusion extracellular to periplasm | Salicin [extracellular space] <-> Salicin [periplasm] | several | - | - | -
salicin transport via PEP:Pyr PTS, periplasmatic | Phosphoenolpyruvate [cytosol] + Salicin [periplasm] -> Pyruvate [cytosol] + Salicin 6-phosphate [cytosol] | several | - | - | -
D-glucitol diffusion extracellular to periplasm | D-glucitol [extracellular space] <-> D-glucitol [periplasm] | several | - | - | -
D sorbitol transport via PEPPyr PTS, periplasmatic | Phosphoenolpyruvate [cytosol] + D-glucitol [periplasm] -> Pyruvate [cytosol] + D-Sorbitol 6-phosphate [cytosol] | several | - | - | -
beta-glucuronidase reaction product export Sb-611855 (Intermediate Of M3), periplasmatic | Sb-611855 (Intermediate Of M3) [cytosol] -> Sb-611855 (Intermediate Of M3) [periplasm] | several | - | - | -
Sb-611855 (Intermediate Of M3) diffusion extracellular to periplasm | Sb-611855 (Intermediate Of M3) [extracellular space] <-> Sb-611855 (Intermediate Of M3) [periplasm] | several | - | - | -
beta-glucuronidase reaction product export Sb_Y (Intermediate Of M4), periplasmatic | Sb_Y (Intermediate Of M4) [cytosol] -> Sb_Y (Intermediate Of M4) [periplasm] | several | - | - | -
Sb_Y (Intermediate Of M4) diffusion extracellular to periplasm | Sb_Y (Intermediate Of M4) [extracellular space] <-> Sb_Y (Intermediate Of M4) [periplasm] | several | - | - | -
SCH 488128 diffusion extracellular to periplasm | SCH 488128 [extracellular space] <-> SCH 488128 [periplasm] | several | - | - | -
Glucuronate transport in via proton symport SCH 488128, periplasmatic | proton [periplasm] + SCH 488128 [periplasm] -> proton [cytosol] + SCH 488128 [cytosol] | several | - | - | -